A KEGG organism pathway
Organism: Bacillus sp. BH072 (Prokaryotes > Bacteria > Bacilli > Bacillus)
Projected from a reference pathway through KEGG orthologs, so not all of it need apply to this organism.

[Genes]
  OY17_03555: preprotein translocase subunit SecY [K03076]
  OY17_03380: preprotein translocase subunit SecE [K03073]
  OY17_18770: preprotein translocase subunit SecG [K03075]
  OY17_15655: preprotein translocase subunit SecD [K12257]
  OY17_15680: preprotein translocase subunit YajC [K03210]
  OY17_02730: OxaA-like protein precursor [K03217]
  OY17_14370: OxaA-like protein precursor [K03217]
  OY17_19565: preprotein translocase subunit SecA [K03070; EC 7.4.2.8]
  OY17_10985: signal recognition particle [K03106; EC 3.6.5.4]
  OY17_10970: cell division protein FtsY [K03110]
  OY17_04135: preprotein translocase subunit TatA [K03116]
  OY17_05840: preprotein translocase subunit TatA [K03116]
  OY17_04140: preprotein translocase subunit TatC [K03118]
  OY17_05845: preprotein translocase subunit TatC [K03118]
  OY17_08040: signal peptidase [K03100; EC 3.4.21.89]
  OY17_10170: signal peptidase [K03100; EC 3.4.21.89]
  OY17_13990: signal peptidase [K03100; EC 3.4.21.89]
  OY17_10715: peptidase A8 [K03101; EC 3.4.23.36]
  OY17_14750: signal peptidase [K13280; EC 3.4.21.89]

This pathway is Protein export - Bacillus sp. BH072.
KEGG pathway bacb03060
Class: Genetic Information Processing > Folding, sorting and degradation
